2702.437 (emmamglass/bacterialvaginosis_interactions): Nicotinate and nicotinamide metabolism
Organism: Gardnerella vaginalis
12 reactions and 13 genes.
The model file names no subsystems; reactions are grouped by the subsystem or pathway that their identifiers have in BiGG, VMH, KEGG or MetaCyc, so a group may be only a fragment of its pathway.
Identifiers like poc:NCTC13071_01717 are KEGG genes, often of other species, which seem to stand in for this genome's matching genes.

- NAD + H2O -> Nicotinamide ribonucleotide + AMP + 2 H+ in the cytosol. NAD diphosphatase (EC 3.6.1.22, 3.6.1.9), encoded by poc:NCTC13071_01717.
- H2O + Nicotinamide ribonucleotide <-> Phosphate + N-Ribosylnicotinamide in the cytosol. Nicotinamide ribonucleotide phosphohydrolase (EC 3.1.3.5), encoded by bih:BIP78_1623.
- N-Ribosylnicotinamide + H2O -> Nicotinamide + beta-D-Ribofuranose + H+ in the cytosol. N-ribosylnicotinamide ribohydrolase (EC 3.2.2.-, 3.2.2.1), encoded by gva:HMPREF0424_1044 or gvg:HMPREF0421_21146 or gvh:HMPREF9231_1032.
- H2O + Nicotinamide <-> NH3 + Niacin in the cytosol. Nicotinamidase (EC 3.5.1.19, 3.5.1.4), encoded by tep:TepRe1_1603.
- PPi + Nicotinate ribonucleotide <-> Niacin + PRPP in the cytosol. Nicotinate Phosphoribosyltransferase (EC 2.4.2.11), encoded by gvh:HMPREF9231_0401 or aaxa:NCTC10138_01451.
- H2O + Nicotinamide ribonucleotide <-> NH3 + Nicotinate ribonucleotide in the cytosol. Nicotinamide-D-ribonucleotide amidohydrolase (EC 3.5.1.42), encoded by gvg:HMPREF0421_20869.
- H2O + Deamido-NAD <-> AMP + Nicotinate ribonucleotide + 2 H+ in the cytosol. Deamino-NAD+ nucleotidohydrolase (EC 3.6.1.22, 3.6.1.9), encoded by poc:NCTC13071_01717.
- H2O + Nicotinate ribonucleotide -> Nicotinate D-ribonucleoside + Phosphate in the cytosol. Nicotinate D-ribonucleotide phosphohydrolase (EC 3.1.3.5), encoded by bih:BIP78_1623.
- ATP + Nicotinate ribonucleotide -> PPi + Deamido-NAD in the cytosol. Atp:Nicotinamide-Nucleotide Adenylyltransferase, Nucleus (EC 2.7.7.1, 2.7.7.18), encoded by mul:MUL_3692 or gvh:HMPREF9231_0707.
- H2O + ATP + L-Glutamine + Deamido-NAD -> NAD + PPi + AMP + L-Glutamate + 2 H+ in the cytosol. Nad(+) Synthase (Glutamine-Hydrolysing) (EC 6.3.5.1), encoded by gvh:HMPREF9231_0920.
- ATP + Nicotinamide ribonucleotide <-> NAD + PPi in the cytosol. Atp:Nicotinamide-Nucleotide Adenylyltransferase, Nucleus (EC 2.7.7.1, 2.7.7.18), encoded by mul:MUL_3692 or gvh:HMPREF9231_0707.
- ATP + NAD <-> NADP + ADP + H+ in the cytosol. Rxnbwi-19.X (EC 2.7.1.23), encoded by gvg:HMPREF0421_20594.

Genes: poc:NCTC13071_01717, gvg:HMPREF0421_20594, gva:HMPREF0424_1044, gvg:HMPREF0421_21146, gvh:HMPREF9231_1032, bih:BIP78_1623, gvh:HMPREF9231_0401, aaxa:NCTC10138_01451, gvh:HMPREF9231_0920, gvg:HMPREF0421_20869, mul:MUL_3692, gvh:HMPREF9231_0707, tep:TepRe1_1603